# Cardiolipin Biosynthesis CL(22:5(4Z,7Z,10Z,13Z,16Z)/14:0/16:0/20:5(5Z,8Z,11Z,14Z,17Z)) (SMP0229568)

Organism: Homo sapiens
Category: Metabolite Pathway / Metabolic

## Reactions among these elements
1. Dihydroxyacetone phosphate + NADH => Glycerol 3-phosphate + NAD; enzyme: Glycerol-3-phosphate dehydrogenase [NAD(+)], cytoplasmic (GPD1)
2. Osbondoyl-CoA + Glycerol 3-phosphate => Coenzyme A + LysoPA(22:5(4Z,7Z,10Z,13Z,16Z)/0:0); enzyme: Glycerol-3-phosphate acyltransferase (GPAM)

## Proteins
Glycerol-3-phosphate dehydrogenase [NAD(+)], cytoplasmic (GPD1, P21695); 1-Acyl-sn-glycerol-3-phosphate acyltransferase epsilon (AGPAT5, Q9NUQ2); Phosphatidate cytidylyltransferase 2 (CDS2, O95674); CDP-diacylglycerol--glycerol-3-phosphate 3-phosphatidyltransferase, mitochondrial (PGS1, Q32NB8); Phosphatidylglycerophosphatase and protein-tyrosine phosphatase 1 (PTPMT1, Q8WUK0); Cardiolipin synthase (CRLS1, Q9UJA2); Glycerol-3-phosphate acyltransferase

## Genes in the diagram
GPAM

## Metabolites
CDP-DG(16:0/20:5(5Z,8Z,11Z,14Z,17Z)); Coenzyme A; Cytidine monophosphate; Cytidine triphosphate; Dihydroxyacetone phosphate; Glycerol 3-phosphate; Hydrogen Ion; LysoPA(22:5(4Z,7Z,10Z,13Z,16Z)/0:0); NAD; NADH; Osbondoyl-CoA; PA(22:5(4Z,7Z,10Z,13Z,16Z)/14:0); PG(16:0/16:0); Phosphate; Pyrophosphate; Tetradecanoyl-CoA ; Water

## Description
Cardiolipin (CL) is an important component of the inner mitochondrial membrane where it constitutes about 20% of the total lipid composition. It is essential for the optimal function of numerous enzymes that are involved in mitochondrial energy metabolism (Wikipedia). Cardiolipin biosynthesis occurs mainly in the mitochondria, but there also exists an alternative synthesis route for CDP-diacylglycerol that takes place in the endoplasmic reticulum. This second route may supplement this pathway. All membrane-localized enzymes are coloured dark green in the image. First, dihydroxyacetone phosphate (or glycerone phosphate) from glycolysis is used by the cytosolic enzyme glycerol-3-phosphate dehydrogenase [NAD(+)] to synthesize sn-glycerol 3-phosphate. Second, the mitochondrial outer membrane enzyme glycerol-3-phosphate acyltransferase esterifies an acyl-group to the sn-1 position of sn-glycerol 3-phosphate to form 1-acyl-sn-glycerol 3-phosphate (lysophosphatidic acid or LPA). Third, the enzyme 1-acyl-sn-glycerol-3-phosphate acyltransferase converts LPA into phosphatidic acid (PA or 1,2-diacyl-sn-glycerol 3-phosphate) by esterifying an acyl-group to the sn-2 position of the glycerol backbone. PA is then transferred to the inner mitochondrial membrane to continue cardiolipin synthesis. Fourth, magnesium-dependent phosphatidate cytidylyltransferase catalyzes the conversion of PA into CDP-diacylglycerol. Fifth, CDP-diacylglycerol--glycerol-3-phosphate 3-phosphatidyltransferase synthesizes phosphatidylglycerophosphate (PGP). Sixth, phosphatidylglycerophosphatase and protein-tyrosine phosphatase dephosphorylates PGP to form phosphatidylglycerol (PG). Last, cardiolipin synthase catalyzes the synthesis of cardiolipin by transferring a phosphatidyl group from a second CDP-diacylglycerol to PG. It requires a divalent metal cation cofactor.

## References
PMID 16678169, PMID 21173190, PMID 22409430, PMID 18238778, PMID 16460752, PMID 24549054, PMID 7772607, PMID 14702039, PMID 17974005